One subsystem of iJO1366 (dn8-bit/Muacc), a genome-scale metabolic model of Escherichia coli str. K-12 substr. MG1655: 46 reactions and 24 genes.

- Deoxycytidine [extracellular] ⇌ Deoxycytidine [periplasm]. deoxycytidine transport via diffusion (extracellular to periplasm), encoded by tsx.
- coprogen [extracellular] + H+ [periplasm] → coprogen [periplasm] + H+ [cytoplasm]. Coprogen transport via ton system (extracellular), encoded by fhuE and ((tonB and exbD) and exbB).
- octadecenoate (n-C18:1) [extracellular] → octadecenoate (n-C18:1) [periplasm]. Octadecenoate (n-C18:1) transport via facilitated irreversible diffusion (extracellular to periplasm), encoded by fadL.
- Chloramphenicol [periplasm] + H+ [periplasm] → H+ [cytoplasm] + Chloramphenicol [extracellular]. Chloramphenicol transport via TolC system, encoded by ((acrA and acrB) and tolC) or ((acrA and acrD) and tolC).
- doxorubicin [periplasm] + H+ [periplasm] → H+ [cytoplasm] + doxorubicin [extracellular]. Doxorubicin transport via TolC system, encoded by ((acrA and acrB) and tolC) or ((acrA and acrD) and tolC).
- Adenosylcobalamin [extracellular] + H+ [periplasm] → H+ [cytoplasm] + Adenosylcobalamin [periplasm]. Adenosylcobalimin transport via ton system (extermal), encoded by btuB and ((tonB and exbD) and exbB).
- Uridine [extracellular] ⇌ Uridine [periplasm]. uridine transport via diffusion (extracellular to periplasm), encoded by tsx.
- Maltopentaose [extracellular] → Maltopentaose [periplasm]. maltopentaoseMaltotriose transport via diffusion (extracellular to periplasm) irreversible, encoded by lamB.
- Cob(I)alamin [extracellular] + H+ [periplasm] → H+ [cytoplasm] + Cob(I)alamin [periplasm]. Cob(1)alamin transport via ton system (extermal), encoded by btuB and ((tonB and exbD) and exbB).
- Dodecanoate (n-C12:0) [extracellular] → Dodecanoate (n-C12:0) [periplasm]. Fatty acid (dodecanoate) transport via facilitated irreversible diffusion (extracellular to periplasm), encoded by fadL.
- Hexadecenoate (n-C16:1) [extracellular] → Hexadecenoate (n-C16:1) [periplasm]. Hexadecenoate transport via facilitated irreversible diffusion (extracellular to periplasm), encoded by fadL.
- Maltohexaose [extracellular] → Maltohexaose [periplasm]. maltohexaose transport via diffusion (extracellular to periplasm) irreversible, encoded by lamB.
- D-Glucose [extracellular] → D-Glucose [periplasm]. D-glucose transport via diffusion (extracellular to periplasm) irreversible, encoded by lamB.
- ferric 2,3-dihydroxybenzoylserine [extracellular] + H+ [periplasm] → H+ [cytoplasm] + ferric 2,3-dihydroxybenzoylserine [periplasm]. ferric 2,3-dihydroxybenzoylserine transport via ton system (extracellular), encoded by (fiu and ((tonB and exbD) and exbB)) or (cirA and ((tonB and exbD) and exbB)).
- H+ [periplasm] + fusidic acid [periplasm] → H+ [cytoplasm] + fusidic acid [extracellular]. Fusidic acid transport via TolC system, encoded by ((acrA and acrB) and tolC) or ((acrA and acrD) and tolC).
- tetradecanoate (n-C14:0) [extracellular] → tetradecanoate (n-C14:0) [periplasm]. Tetradecanoate transport via facilitated irreversible diffusion (extracellular to periplasm), encoded by fadL.
- Maltotetraose [extracellular] → Maltotetraose [periplasm]. maltotetraoseMaltotriose transport via diffusion (extracellular to periplasm) irreversible, encoded by lamB.
- Cobinamide [extracellular] + H+ [periplasm] → H+ [cytoplasm] + Cobinamide [periplasm]. Cobinamide transport via ton system (extermal), encoded by btuB and ((tonB and exbD) and exbB).
- Aerobactin [extracellular] + H+ [periplasm] → H+ [cytoplasm] + Aerobactin [periplasm]. aerobactin transport via ton system (extracellular), no gene assigned.
- ferroxamine [extracellular] + H+ [periplasm] → H+ [cytoplasm] + ferroxamine [periplasm]. ferroxamine transport via ton system (extracellular), encoded by fhuA and ((tonB and exbD) and exbB).
- Fe(III)dicitrate [extracellular] + H+ [periplasm] → Fe(III)dicitrate [periplasm] + H+ [cytoplasm]. ferric-dicitrate transport via ton system (extracellular), encoded by fecA and ((tonB and exbD) and exbB).
- Hexadecanoate (n-C16:0) [extracellular] → Hexadecanoate (n-C16:0) [periplasm]. Hexadecanoate transport via facilitated irreversible diffusion (extracellular to periplasm), encoded by fadL.
- myo-Inositol hexakisphosphate [extracellular] → myo-Inositol hexakisphosphate [periplasm]. myo-inositol phosphate transport via diffusion (extracellular to periplasm), no gene assigned.
- H+ [periplasm] + Fe-enterobactin [extracellular] → H+ [cytoplasm] + Fe-enterobactin [periplasm]. Fe-enterobactin transport via ton system (extracellular), encoded by fepA and ((tonB and exbD) and exbB).
- Deoxyuridine [extracellular] ⇌ Deoxyuridine [periplasm]. deoxyuridine transport via diffusion (extracellular to periplasm), encoded by tsx.
- minocycline [periplasm] + H+ [periplasm] → H+ [cytoplasm] + minocycline [extracellular]. Minocycline transport via TolC system, encoded by ((acrA and acrB) and tolC) or ((acrA and acrD) and tolC).
- Adenosine [extracellular] ⇌ Adenosine [periplasm]. adenosine transport via diffusion (extracellular to periplasm), encoded by tsx.
- Maltose [extracellular] → Maltose [periplasm]. maltoseMaltotriose transport via diffusion (extracellular to periplasm) irreversible, encoded by lamB.
- tetradecenoate (n-C14:1) [extracellular] → tetradecenoate (n-C14:1) [periplasm]. Tetradecenoate transport via facilitated irreversible diffusion (extracellular to periplasm), encoded by fadL.
- Maltotriose [extracellular] → Maltotriose [periplasm]. Maltotriose transport via diffusion (extracellular to periplasm) irreversible, encoded by lamB.
- N-Acetylneuraminate [extracellular] ⇌ N-Acetylneuraminate [periplasm]. N-acetylneuraminate transport via diffusion (extracellular to periplasm), encoded by (nanC or ompF) or ompC.
- octadecanoate (n-C18:0) [extracellular] → octadecanoate (n-C18:0) [periplasm]. Octadecanoate transport via facilitated irreversible diffusion (extracellular to periplasm), encoded by fadL.
- Ferrichrome [extracellular] + H+ [periplasm] → H+ [cytoplasm] + Ferrichrome [periplasm]. ferrichrome transport via ton system (extracellular), encoded by fhuA and ((tonB and exbD) and exbB).
- Deoxyadenosine [extracellular] ⇌ Deoxyadenosine [periplasm]. deoxyadenosine transport via diffusion (extracellular to periplasm), encoded by tsx.
- H+ [extracellular] + Cu+ [cytoplasm] → H+ [cytoplasm] + Cu+ [extracellular]. copper transport out via proton antiport, encoded by ((cusC and cusF) and cusB) and cusA.
- H+ [periplasm] + aerobactin minus Fe3 [periplasm] → H+ [cytoplasm] + aerobactin minus Fe3 [extracellular]. aerobactin secretion (to extracellular), no gene assigned.
- Fe(III)hydroxamate [extracellular] + H+ [periplasm] → H+ [cytoplasm] + Fe(III)hydroxamate [periplasm]. Fe(III)hydroxamine transport via ton system (extracellular), encoded by fhuA and ((tonB and exbD) and exbB).
- tetracycline [periplasm] + H+ [periplasm] → H+ [cytoplasm] + tetracycline [extracellular]. Tetracycline transport via TolC system, encoded by ((acrA and acrB) and tolC) or ((acrA and acrD) and tolC).
- Protoheme [periplasm] → Protoheme [extracellular]. protoheme transport irreversible out via diffusion (periplasm to extracellular), no gene assigned.
- 1,4-alpha-D-glucan [extracellular] → 1,4-alpha-D-glucan [periplasm]. 1,4-alpha-D-glucan transport via diffusion (extracellular to periplasm) irreversible (EC 2.4.1.161), encoded by lamB.
- Inosine [extracellular] ⇌ Inosine [periplasm]. inosine transport via diffusion (extracellular to periplasm), encoded by tsx.
- Guanine [extracellular] ⇌ Guanine [periplasm]. Guanine transport via diffusion (extracellular to periplasm), encoded by tsx.
- rifampin [periplasm] + H+ [periplasm] → H+ [cytoplasm] + rifampin [extracellular]. Rifampin transport via TolC system, encoded by ((acrA and acrB) and tolC) or ((acrA and acrD) and tolC).
- rifampin [extracellular] ⇌ rifampin [periplasm]. Rifampin transport via diffusion (extracellular to periplasm), spontaneous (no gene).
- novobiocin [periplasm] + H+ [periplasm] → novobiocin [extracellular] + H+ [cytoplasm]. Novobiocin transport via TolC system, encoded by ((acrA and acrB) and tolC) or ((acrA and acrD) and tolC).
- novobiocin [extracellular] ⇌ novobiocin [periplasm]. Novobiocin transport via diffusion (extracellular to periplasm), spontaneous (no gene).

Subsystem: Transport, Outer Membrane